Transport in Apilactobacillus kunkeei
Subsystem of Lactobacillus kunkeei strain MP2 (Tjmoutinho/Lactobacillus), a genome-scale metabolic model of Apilactobacillus kunkeei. It holds 78 reactions and 47 genes.
The model file names no subsystems; reactions are grouped by the subsystem or pathway that their identifiers have in BiGG, VMH, KEGG or MetaCyc, so a group may be only a fragment of its pathway.

reaction | equation | compartment | EC | gene rule | PMID
rxn05614_c: L-methionine R-oxide transport via ABC system | H2O [cytosol] + ATP [cytosol] + L-methionine R-oxide [extracellular] → ADP [cytosol] + Phosphate [cytosol] + H+ [cytosol] + L-methionine R-oxide [cytosol] | several | - | (148814_._16_._peg_._1465 or 148814_._16_._peg_._4 or 148814_._16_._peg_._844) and (148814_._16_._peg_._1466 or 148814_._16_._peg_._5 or 148814_._16_._peg_._846) | -
rxn10344_c: Lead (Pb+2) ABC transporter | H2O [cytosol] + ATP [cytosol] + Pb [cytosol] → ADP [cytosol] + Phosphate [cytosol] + H+ [cytosol] + Pb [extracellular] | several | - | 148814_._16_._peg_._1039 | -
rxn05582_c: glycine transport in/out via proton symport | Glycine [extracellular] + H+ [extracellular] ⇌ Glycine [cytosol] + H+ [cytosol] | several | 2.A.3.1.- | 148814_._16_._peg_._1400 or 148814_._16_._peg_._597 or 148814_._16_._peg_._598 | -
rxn05542_c: oligopeptide-transporting ATPase | H2O [cytosol] + ATP [cytosol] + L-alanylglycine [extracellular] → ADP [cytosol] + Phosphate [cytosol] + H+ [cytosol] + L-alanylglycine [cytosol] | several | 3.6.3.23, 3.A.1.5.- | (148814_._16_._peg_._819 or 148814_._16_._peg_._917) or (148814_._16_._peg_._821 or 148814_._16_._peg_._915) or (148814_._16_._peg_._818 or 148814_._16_._peg_._916) or (148814_._16_._peg_._523 or 148814_._16_._peg_._715 or 148814_._16_._peg_._716 or 148814_._16_._peg_._754 or 148814_._16_._peg_._822 or 148814_._16_._peg_._913) | -
rxn05545_c: Dipeptide transport via ABC system (ala-thr) | H2O [cytosol] + ATP [cytosol] + ala-L-Thr-L [extracellular] → ADP [cytosol] + Phosphate [cytosol] + H+ [cytosol] + ala-L-Thr-L [cytosol] | several | 3.A.1.5.- | (148814_._16_._peg_._819 or 148814_._16_._peg_._917) or (148814_._16_._peg_._821 or 148814_._16_._peg_._915) or (148814_._16_._peg_._818 or 148814_._16_._peg_._916) or (148814_._16_._peg_._523 or 148814_._16_._peg_._715 or 148814_._16_._peg_._716 or 148814_._16_._peg_._754 or 148814_._16_._peg_._822 or 148814_._16_._peg_._913) | -
rxn05541_c: Dipeptide transport via ABC system (ala-glu) | H2O [cytosol] + ATP [cytosol] + ala-L-glu-L [extracellular] → ADP [cytosol] + Phosphate [cytosol] + H+ [cytosol] + ala-L-glu-L [cytosol] | several | 3.A.1.5.- | (148814_._16_._peg_._819 or 148814_._16_._peg_._917) or (148814_._16_._peg_._821 or 148814_._16_._peg_._915) or (148814_._16_._peg_._818 or 148814_._16_._peg_._916) or (148814_._16_._peg_._523 or 148814_._16_._peg_._715 or 148814_._16_._peg_._716 or 148814_._16_._peg_._754 or 148814_._16_._peg_._822 or 148814_._16_._peg_._913) | -
rxn05516_c: Cadmium-translocating P-type ATPase | H2O [cytosol] + ATP [cytosol] + Cd2+ [cytosol] → ADP [cytosol] + Phosphate [cytosol] + H+ [cytosol] + Cd2+ [extracellular] | several | 3.6.3.3, 3.6.3.46, 3.A.3.-.- | 148814_._16_._peg_._1039 | -
rxn05319_c: H2Ot5 | H2O [cytosol] → H2O [extracellular] | several | - | - | -
rxn05298_c: Na+/glutamate symport | L-Glutamate [extracellular] + Na+ [extracellular] ⇌ L-Glutamate [cytosol] + Na+ [cytosol] | several | - | 148814_._16_._peg_._466 | -
rxn05539_c: oligopeptide-transporting ATPase | H2O [cytosol] + ATP [cytosol] + Cys-Gly [extracellular] → ADP [cytosol] + Phosphate [cytosol] + H+ [cytosol] + Cys-Gly [cytosol] | several | 3.6.3.23, 3.A.1.5.- | (148814_._16_._peg_._819 or 148814_._16_._peg_._917) or (148814_._16_._peg_._821 or 148814_._16_._peg_._915) or (148814_._16_._peg_._818 or 148814_._16_._peg_._916) or (148814_._16_._peg_._523 or 148814_._16_._peg_._715 or 148814_._16_._peg_._716 or 148814_._16_._peg_._754 or 148814_._16_._peg_._822 or 148814_._16_._peg_._913) | -
rxn05571_c: D-gluconate transport via proton symport, reversible | H+ [extracellular] + GLCN [extracellular] ⇌ H+ [cytosol] + GLCN [cytosol] | several | - | 148814_._16_._peg_._1021 | -
rxn05466_c: Ammonia transport via diffusion | NH3 [extracellular] ⇌ NH3 [cytosol] | several | - | 148814_._16_._peg_._364 | -
rxn10131_c: arginine/ornithine antiporter | L-Arginine [extracellular] + Ornithine [cytosol] ⇌ L-Arginine [cytosol] + Ornithine [extracellular] | several | - | 148814_._16_._peg_._1081 | -
rxn05535_c: oligopeptide-transporting ATPase | H2O [cytosol] + ATP [cytosol] + Gly-Met [extracellular] → ADP [cytosol] + Phosphate [cytosol] + H+ [cytosol] + Gly-Met [cytosol] | several | 3.6.3.23, 3.A.1.5.- | (148814_._16_._peg_._819 or 148814_._16_._peg_._917) or (148814_._16_._peg_._821 or 148814_._16_._peg_._915) or (148814_._16_._peg_._818 or 148814_._16_._peg_._916) or (148814_._16_._peg_._523 or 148814_._16_._peg_._715 or 148814_._16_._peg_._716 or 148814_._16_._peg_._754 or 148814_._16_._peg_._822 or 148814_._16_._peg_._913) | -
rxn05145_c: phosphate-transporting ATPase | H2O [cytosol] + ATP [cytosol] + Phosphate [extracellular] ⇌ ADP [cytosol] + 2 Phosphate [cytosol] + H+ [cytosol] | several | 3.6.3.27, 3.A.1.7.-, 7.3.2.1 | (148814_._16_._peg_._1012 or 148814_._16_._peg_._1013) and (148814_._16_._peg_._1016 or 148814_._16_._peg_._1017) and 148814_._16_._peg_._1014 and 148814_._16_._peg_._1015 | -
rxn05219_c: nonpolar-amino-acid-transporting ATPase | H2O [cytosol] + ATP [cytosol] + L-Methionine [extracellular] → ADP [cytosol] + Phosphate [cytosol] + L-Methionine [cytosol] + H+ [cytosol] | several | 3.6.3.22 | (148814_._16_._peg_._1465 or 148814_._16_._peg_._4 or 148814_._16_._peg_._844) and (148814_._16_._peg_._1466 or 148814_._16_._peg_._5 or 148814_._16_._peg_._846) | -
rxn05533_c: oligopeptide-transporting ATPase | H2O [cytosol] + ATP [cytosol] + ala-L-asp-L [extracellular] → ADP [cytosol] + Phosphate [cytosol] + H+ [cytosol] + ala-L-asp-L [cytosol] | several | 3.6.3.23, 3.A.1.5.- | (148814_._16_._peg_._819 or 148814_._16_._peg_._917) or (148814_._16_._peg_._821 or 148814_._16_._peg_._915) or (148814_._16_._peg_._818 or 148814_._16_._peg_._916) or (148814_._16_._peg_._523 or 148814_._16_._peg_._715 or 148814_._16_._peg_._716 or 148814_._16_._peg_._754 or 148814_._16_._peg_._822 or 148814_._16_._peg_._913) | -
rxn12850_c: Gly-Phe ABC transporters | H2O [cytosol] + ATP [cytosol] + Gly-Phe [extracellular] → ADP [cytosol] + Phosphate [cytosol] + H+ [cytosol] + Gly-Phe [cytosol] | several | 3.A.1.5.- | (148814_._16_._peg_._819 or 148814_._16_._peg_._917) or (148814_._16_._peg_._821 or 148814_._16_._peg_._915) or (148814_._16_._peg_._818 or 148814_._16_._peg_._916) or (148814_._16_._peg_._523 or 148814_._16_._peg_._715 or 148814_._16_._peg_._716 or 148814_._16_._peg_._754 or 148814_._16_._peg_._822 or 148814_._16_._peg_._913) | -
rxn05649_c: D-serine transport via proton symport | H+ [extracellular] + D-Serine [extracellular] ⇌ H+ [cytosol] + D-Serine [cytosol] | several | 2.A.3.1.- | 148814_._16_._peg_._1400 or 148814_._16_._peg_._597 or 148814_._16_._peg_._598 | -
rxn05307_c: SERt2 | L-Serine [extracellular] + H+ [extracellular] ⇌ L-Serine [cytosol] + H+ [cytosol] | several | 2.A.42.-.- | 148814_._16_._peg_._1400 or 148814_._16_._peg_._597 or 148814_._16_._peg_._598 | -
rxn05183_c: D-methionine transport via ABC system | H2O [cytosol] + ATP [cytosol] + D-Methionine [extracellular] → ADP [cytosol] + Phosphate [cytosol] + H+ [cytosol] + D-Methionine [cytosol] | several | 7.4.2.j | (148814_._16_._peg_._1465 or 148814_._16_._peg_._4 or 148814_._16_._peg_._844) and (148814_._16_._peg_._1466 or 148814_._16_._peg_._5 or 148814_._16_._peg_._846) | -
rxn05193_c: Butyro-betaine ABC transport | H2O [cytosol] + ATP [cytosol] + Butyro-betaine [extracellular] → ADP [cytosol] + Phosphate [cytosol] + H+ [cytosol] + Butyro-betaine [cytosol] | several | - | 148814_._16_._peg_._837 and 148814_._16_._peg_._838 and 148814_._16_._peg_._839 | -
rxn12848_c: Gly-Cys ABC transporters | H2O [cytosol] + ATP [cytosol] + Gly-Cys [extracellular] → ADP [cytosol] + Phosphate [cytosol] + H+ [cytosol] + Gly-Cys [cytosol] | several | 3.A.1.5.- | (148814_._16_._peg_._819 or 148814_._16_._peg_._917) or (148814_._16_._peg_._821 or 148814_._16_._peg_._915) or (148814_._16_._peg_._818 or 148814_._16_._peg_._916) or (148814_._16_._peg_._523 or 148814_._16_._peg_._715 or 148814_._16_._peg_._716 or 148814_._16_._peg_._754 or 148814_._16_._peg_._822 or 148814_._16_._peg_._913) | -
rxn05202_c: Xanthine ion-coupled transport | H+ [extracellular] + XAN [extracellular] ⇌ H+ [cytosol] + XAN [cytosol] | several | 2.A.40.-.- | 148814_._16_._peg_._876 | -
rxn05547_c: oligopeptide-transporting ATPase | H2O [cytosol] + ATP [cytosol] + Gly-Gln [extracellular] → ADP [cytosol] + Phosphate [cytosol] + H+ [cytosol] + Gly-Gln [cytosol] | several | 3.6.3.23, 3.A.1.5.- | (148814_._16_._peg_._819 or 148814_._16_._peg_._917) or (148814_._16_._peg_._821 or 148814_._16_._peg_._915) or (148814_._16_._peg_._818 or 148814_._16_._peg_._916) or (148814_._16_._peg_._523 or 148814_._16_._peg_._715 or 148814_._16_._peg_._716 or 148814_._16_._peg_._754 or 148814_._16_._peg_._822 or 148814_._16_._peg_._913) | -
rxn05494_c: D-alanine transport via proton symport | H+ [extracellular] + D-Alanine [extracellular] ⇌ H+ [cytosol] + D-Alanine [cytosol] | several | 2.A.3.1.- | (148814_._16_._peg_._1400 or 148814_._16_._peg_._597 or 148814_._16_._peg_._598) or (148814_._16_._peg_._1400 or 148814_._16_._peg_._597 or 148814_._16_._peg_._598) | -
rxn10571_c: Mg2+-importing ATPase | H2O [cytosol] + ATP [cytosol] + Mg [extracellular] → ADP [cytosol] + Phosphate [cytosol] + H+ [cytosol] + Mg [cytosol] | several | 3.6.3.2, 7.2.2.m | - | -
rxn09674_c: L-lysine reversible transport via proton symport | L-Lysine [extracellular] + H+ [extracellular] ⇌ L-Lysine [cytosol] + H+ [cytosol] | several | - | 148814_._16_._peg_._944 | -
rxn05181_c: Glycine betaine transport via ABC system | H2O [cytosol] + ATP [cytosol] + BET [extracellular] → ADP [cytosol] + Phosphate [cytosol] + H+ [cytosol] + BET [cytosol] | several | 3.A.1.12.- | (148814_._16_._peg_._837 and 148814_._16_._peg_._838 and 148814_._16_._peg_._839) or 148814_._16_._peg_._839 | -
rxn12851_c: Gly-Try ABC transporters | H2O [cytosol] + ATP [cytosol] + Gly-Tyr [extracellular] → ADP [cytosol] + Phosphate [cytosol] + H+ [cytosol] + Gly-Tyr [cytosol] | several | 3.A.1.5.- | (148814_._16_._peg_._819 or 148814_._16_._peg_._917) or (148814_._16_._peg_._821 or 148814_._16_._peg_._915) or (148814_._16_._peg_._818 or 148814_._16_._peg_._916) or (148814_._16_._peg_._523 or 148814_._16_._peg_._715 or 148814_._16_._peg_._716 or 148814_._16_._peg_._754 or 148814_._16_._peg_._822 or 148814_._16_._peg_._913) | -
rxn05195_c: ATP phosphohydrolase (ferric-ion-transporting) | H2O [cytosol] + ATP [cytosol] + fe3 [extracellular] → ADP [cytosol] + Phosphate [cytosol] + H+ [cytosol] + fe3 [cytosol] | several | 3.6.3.30, 7.2.2.e | - | -
rxn05209_c: Proton sodium antiport | H+ [cytosol] + Na+ [extracellular] ⇌ H+ [extracellular] + Na+ [cytosol] | several | - | 148814_._16_._peg_._503 or 148814_._16_._peg_._138 or 148814_._16_._peg_._138 | -
rxn05618_c: manganese transport in via proton symport | Mn2+ [extracellular] + H+ [extracellular] → Mn2+ [cytosol] + H+ [cytosol] | several | 2.A.55.-.- | 148814_._16_._peg_._488 or 148814_._16_._peg_._740 | -
rxn05504_c: arsenobetaine transport in via ABC system | H2O [cytosol] + ATP [cytosol] + ARSENOBETAINE [extracellular] → ADP [cytosol] + Phosphate [cytosol] + H+ [cytosol] + ARSENOBETAINE [cytosol] | several | - | 148814_._16_._peg_._837 and 148814_._16_._peg_._838 and 148814_._16_._peg_._839 | -
rxn05613_c: L-methionine S-oxide transport via ABC system | H2O [cytosol] + ATP [cytosol] + L-Methionine S-oxide [extracellular] → ADP [cytosol] + Phosphate [cytosol] + H+ [cytosol] + L-Methionine S-oxide [cytosol] | several | - | (148814_._16_._peg_._1465 or 148814_._16_._peg_._4 or 148814_._16_._peg_._844) and (148814_._16_._peg_._1466 or 148814_._16_._peg_._5 or 148814_._16_._peg_._846) | -
rxn10343_c: Mercury (Hg+2) ABC transporter | H2O [cytosol] + ATP [cytosol] + Hg2+ [cytosol] → ADP [cytosol] + Phosphate [cytosol] + H+ [cytosol] + Hg2+ [extracellular] | several | - | 148814_._16_._peg_._1039 | -
rxn05544_c: oligopeptide-transporting ATPase | H2O [cytosol] + ATP [cytosol] + Ala-Leu [extracellular] → ADP [cytosol] + Phosphate [cytosol] + H+ [cytosol] + Ala-Leu [cytosol] | several | 3.6.3.23, 3.A.1.5.- | (148814_._16_._peg_._819 or 148814_._16_._peg_._917) or (148814_._16_._peg_._821 or 148814_._16_._peg_._915) or (148814_._16_._peg_._818 or 148814_._16_._peg_._916) or (148814_._16_._peg_._523 or 148814_._16_._peg_._715 or 148814_._16_._peg_._716 or 148814_._16_._peg_._754 or 148814_._16_._peg_._822 or 148814_._16_._peg_._913) | -
rxn05537_c: oligopeptide-transporting ATPase | H2O [cytosol] + ATP [cytosol] + gly-asp-L [extracellular] → ADP [cytosol] + Phosphate [cytosol] + H+ [cytosol] + gly-asp-L [cytosol] | several | 3.6.3.23 | (148814_._16_._peg_._819 or 148814_._16_._peg_._917) or (148814_._16_._peg_._821 or 148814_._16_._peg_._915) or (148814_._16_._peg_._818 or 148814_._16_._peg_._916) or (148814_._16_._peg_._523 or 148814_._16_._peg_._715 or 148814_._16_._peg_._716 or 148814_._16_._peg_._754 or 148814_._16_._peg_._822 or 148814_._16_._peg_._913) | -
rxn05160_c: monosaccharide-transporting ATPase | H2O [cytosol] + ATP [cytosol] + D-Ribose [extracellular] → ADP [cytosol] + Phosphate [cytosol] + H+ [cytosol] + D-Ribose [cytosol] | several | 3.6.3.17 | 148814_._16_._peg_._1020 | -
rxn05201_c: Hypoxanthine ion-coupled transport | H+ [extracellular] + HYXN [extracellular] ⇌ H+ [cytosol] + HYXN [cytosol] | several | - | 148814_._16_._peg_._593 | -
rxn05192_c: Crotono-betaine ABC transport | H2O [cytosol] + ATP [cytosol] + crotonobetaine [extracellular] → ADP [cytosol] + Phosphate [cytosol] + H+ [cytosol] + crotonobetaine [cytosol] | several | - | 148814_._16_._peg_._837 and 148814_._16_._peg_._838 and 148814_._16_._peg_._839 | -
rxn05538_c: Dipeptide transport via ABC system (gly-pro-L) | H2O [cytosol] + ATP [cytosol] + gly-pro-L [extracellular] → ADP [cytosol] + Phosphate [cytosol] + H+ [cytosol] + gly-pro-L [cytosol] | several | 3.A.1.5.- | (148814_._16_._peg_._819 or 148814_._16_._peg_._917) or (148814_._16_._peg_._821 or 148814_._16_._peg_._915) or (148814_._16_._peg_._818 or 148814_._16_._peg_._916) or (148814_._16_._peg_._523 or 148814_._16_._peg_._715 or 148814_._16_._peg_._716 or 148814_._16_._peg_._754 or 148814_._16_._peg_._822 or 148814_._16_._peg_._913) | -
rxn12849_c: Gly-Leu ABC transporters | H2O [cytosol] + ATP [cytosol] + Gly-Leu [extracellular] → ADP [cytosol] + Phosphate [cytosol] + H+ [cytosol] + Gly-Leu [cytosol] | several | 3.A.1.5.- | (148814_._16_._peg_._819 or 148814_._16_._peg_._917) or (148814_._16_._peg_._821 or 148814_._16_._peg_._915) or (148814_._16_._peg_._818 or 148814_._16_._peg_._916) or (148814_._16_._peg_._523 or 148814_._16_._peg_._715 or 148814_._16_._peg_._716 or 148814_._16_._peg_._754 or 148814_._16_._peg_._822 or 148814_._16_._peg_._913) | -
rxn05223_c: Biotin ABC transporter | H2O [cytosol] + ATP [cytosol] + BIOT [extracellular] → ADP [cytosol] + Phosphate [cytosol] + H+ [cytosol] + BIOT [cytosol] | several | - | 148814_._16_._peg_._382 | -
rxn05468_c: O2 transport via diffusion | O2 [extracellular] ⇌ O2 [cytosol] | several | - | - | -
rxn05534_c: Dipeptide transport via ABC system (gly-glu) | H2O [cytosol] + ATP [cytosol] + gly-glu-L [extracellular] → ADP [cytosol] + Phosphate [cytosol] + H+ [cytosol] + gly-glu-L [cytosol] | several | - | (148814_._16_._peg_._819 or 148814_._16_._peg_._917) or (148814_._16_._peg_._821 or 148814_._16_._peg_._915) or (148814_._16_._peg_._818 or 148814_._16_._peg_._916) or (148814_._16_._peg_._523 or 148814_._16_._peg_._715 or 148814_._16_._peg_._716 or 148814_._16_._peg_._754 or 148814_._16_._peg_._822 or 148814_._16_._peg_._913) | -
rxn05540_c: oligopeptide-transporting ATPase | H2O [cytosol] + ATP [cytosol] + Ala-Gln [extracellular] → ADP [cytosol] + Phosphate [cytosol] + H+ [cytosol] + Ala-Gln [cytosol] | several | 3.6.3.23, 3.A.1.5.- | (148814_._16_._peg_._819 or 148814_._16_._peg_._917) or (148814_._16_._peg_._821 or 148814_._16_._peg_._915) or (148814_._16_._peg_._818 or 148814_._16_._peg_._916) or (148814_._16_._peg_._523 or 148814_._16_._peg_._715 or 148814_._16_._peg_._716 or 148814_._16_._peg_._754 or 148814_._16_._peg_._822 or 148814_._16_._peg_._913) | -
rxn05197_c: Uracil permease | H+ [extracellular] + Uracil [extracellular] ⇌ H+ [cytosol] + Uracil [cytosol] | several | 2.A.40.-.- | 148814_._16_._peg_._1149 | -
rxn05536_c: Dipeptide transport via ABC system (met-ala) | H2O [cytosol] + ATP [cytosol] + met-L-ala-L [extracellular] → ADP [cytosol] + Phosphate [cytosol] + H+ [cytosol] + met-L-ala-L [cytosol] | several | 3.A.1.5.- | (148814_._16_._peg_._819 or 148814_._16_._peg_._917) or (148814_._16_._peg_._821 or 148814_._16_._peg_._915) or (148814_._16_._peg_._818 or 148814_._16_._peg_._916) or (148814_._16_._peg_._523 or 148814_._16_._peg_._715 or 148814_._16_._peg_._716 or 148814_._16_._peg_._754 or 148814_._16_._peg_._822 or 148814_._16_._peg_._913) | -
rxn05546_c: Dipeptide transport via ABC system (gly-asn) | H2O [cytosol] + ATP [cytosol] + gly-asn-L [extracellular] → ADP [cytosol] + Phosphate [cytosol] + H+ [cytosol] + gly-asn-L [cytosol] | several | 3.A.1.5.- | (148814_._16_._peg_._819 or 148814_._16_._peg_._917) or (148814_._16_._peg_._821 or 148814_._16_._peg_._915) or (148814_._16_._peg_._818 or 148814_._16_._peg_._916) or (148814_._16_._peg_._523 or 148814_._16_._peg_._715 or 148814_._16_._peg_._716 or 148814_._16_._peg_._754 or 148814_._16_._peg_._822 or 148814_._16_._peg_._913) | -
rxn05206_c: Potassium uptake | K+ [extracellular] ⇌ K+ [cytosol] | several | 1.A.1.-.- | 148814_._16_._peg_._632 | -
rxn05543_c: oligopeptide-transporting ATPase | H2O [cytosol] + ATP [cytosol] + Ala-His [extracellular] → ADP [cytosol] + Phosphate [cytosol] + H+ [cytosol] + Ala-His [cytosol] | several | 3.6.3.23, 3.A.1.5.- | (148814_._16_._peg_._819 or 148814_._16_._peg_._917) or (148814_._16_._peg_._821 or 148814_._16_._peg_._915) or (148814_._16_._peg_._818 or 148814_._16_._peg_._916) or (148814_._16_._peg_._523 or 148814_._16_._peg_._715 or 148814_._16_._peg_._716 or 148814_._16_._peg_._754 or 148814_._16_._peg_._822 or 148814_._16_._peg_._913) | -
rxn05177_c: thiamine transport via ABC system | H2O [cytosol] + ATP [cytosol] + Thiamin [extracellular] → ADP [cytosol] + Phosphate [cytosol] + H+ [cytosol] + Thiamin [cytosol] | several | 7.6.2.p | 148814_._16_._peg_._886 | -
rxn05467_c: CO2 transporter via diffusion | CO2 [extracellular] ⇌ CO2 [cytosol] | several | - | - | -
rxn05645_c: riboflavin transport in via proton symport | H+ [extracellular] + Riboflavin [extracellular] → H+ [cytosol] + Riboflavin [cytosol] | several | - | - | -
rxn05514_c: calcium transport in/out via proton antiporter | Ca2+ [extracellular] + H+ [cytosol] → Ca2+ [cytosol] + H+ [extracellular] | several | 2.A.19.-.- | - | -
rxn05669_c: L-valine transport in via proton symport | H+ [extracellular] + L-Valine [extracellular] → H+ [cytosol] + L-Valine [cytosol] | several | - | - | -
rxn05651_c: sulfate transport in via proton symport | Sulfate [extracellular] + H+ [extracellular] → Sulfate [cytosol] + H+ [cytosol] | several | 2.A.53.-.- | - | -
rxn10124_c: NADH dehydrogenase (demethylmenaquinone-8 & 2.8 protons) | NAD [cytosol] + 2.8 H+ [extracellular] + 2-Demethylmenaquinol 8 [cytosol] → NADH [cytosol] + 3.8 H+ [cytosol] + 2-Demethylmenaquinone 8 [cytosol] | several | 1.6.5.3 | - | -
rxn05175_c: spermidine transport via ABC system | H2O [cytosol] + ATP [cytosol] + Spermidine [extracellular] → ADP [cytosol] + Phosphate [cytosol] + H+ [cytosol] + Spermidine [cytosol] | several | 3.6.3.31 | - | -
rxn05531_c: Dextrin transport in via proton symport | H+ [extracellular] + Dextrin [extracellular] → H+ [cytosol] + Dextrin [cytosol] | several | - | - | -
rxn10832_c: CoA transporter | CoA [extracellular] → CoA [cytosol] | several | - | - | -
rxn05315_c: ZN2t4 | Zn2+ [extracellular] + H+ [cytosol] + K+ [cytosol] → Zn2+ [cytosol] + H+ [extracellular] + K+ [extracellular] | several | - | - | -
rxn05663_c: L-tryptophan transport in via proton symport | L-Tryptophan [extracellular] + H+ [extracellular] → L-Tryptophan [cytosol] + H+ [cytosol] | several | 2.A.3.1.- | - | -
rxn10473_c: chlorideion transport out via diffusion | Cl- [extracellular] → Cl- [cytosol] | several | - | - | -
rxn05148_c: Heme transport via ABC system | H2O [cytosol] + ATP [cytosol] + Heme [extracellular] → ADP [cytosol] + Phosphate [cytosol] + Heme [cytosol] + H+ [cytosol] | several | - | - | -
rxn12664_c: Menaquinone transport | Menaquinone 7 [extracellular] → Menaquinone 7 [cytosol] | several | - | - | -
rxn13360_c: NADP transporter | NADP [extracellular] → NADP [cytosol] | several | - | - | -
rxn05255_c: folate transport via proton simport | H+ [extracellular] + Folate [extracellular] → H+ [cytosol] + Folate [cytosol] | several | - | - | -
rxn12549_c: 4-Hydroxybenzoate transport via proton symport | H+ [extracellular] + 4-Hydroxybenzoate [extracellular] → H+ [cytosol] + 4-Hydroxybenzoate [cytosol] | several | - | - | -
rxn05471_c: GMP transport via proton symport | H+ [extracellular] + GMP [extracellular] → H+ [cytosol] + GMP [cytosol] | several | - | - | -
rxn10449_c: Cobinamide transport via ABC system | H2O [cytosol] + ATP [cytosol] + Cobinamide [extracellular] → ADP [cytosol] + Phosphate [cytosol] + H+ [cytosol] + Cobinamide [cytosol] | several | 7.6.2.g | - | -
rxn10161_c: Octadecanoate transport via proton symport | H+ [extracellular] + ocdca [extracellular] → H+ [cytosol] + ocdca [cytosol] | several | - | - | -
rxn12648_c: Dinucleoside transport (dGTP) | dGTP [extracellular] → dGTP [cytosol] | several | - | - | -
rxn10474_c: cobalt transport in/out via permease (no H+) | Co2+ [extracellular] → Co2+ [cytosol] | several | - | - | -
rxn05244_c: Branched chain amino acid:H+ symporter (Isoleucine) | H+ [extracellular] + L-Isoleucine [extracellular] → H+ [cytosol] + L-Isoleucine [cytosol] | several | - | - | -
rxn10481_c: Copper transport via ABC system | H2O [cytosol] + ATP [cytosol] + Cu2+ [extracellular] → ADP [cytosol] + Phosphate [cytosol] + Cu2+ [cytosol] + H+ [cytosol] | several | - | 148814_._16_._peg_._1039 | -
rxn05528_c: Copper-transporting ATPase | H2O [cytosol] + ATP [cytosol] + Cu2+ [cytosol] → ADP [cytosol] + Phosphate [cytosol] + Cu2+ [extracellular] + H+ [cytosol] | several | 3.6.3.-, 3.6.3.4, 3.A.3.-.- | 148814_._16_._peg_._1039 | -

Genes: 148814_._16_._peg_._1465, 148814_._16_._peg_._4, 148814_._16_._peg_._844, 148814_._16_._peg_._1466, 148814_._16_._peg_._5, 148814_._16_._peg_._846, 148814_._16_._peg_._1039, 148814_._16_._peg_._1400, 148814_._16_._peg_._597, 148814_._16_._peg_._598, 148814_._16_._peg_._819, 148814_._16_._peg_._917, 148814_._16_._peg_._821, 148814_._16_._peg_._915, 148814_._16_._peg_._818, 148814_._16_._peg_._916, 148814_._16_._peg_._523, 148814_._16_._peg_._715, 148814_._16_._peg_._716, 148814_._16_._peg_._754, 148814_._16_._peg_._822, 148814_._16_._peg_._913, 148814_._16_._peg_._466, 148814_._16_._peg_._1021, 148814_._16_._peg_._364, 148814_._16_._peg_._1081, 148814_._16_._peg_._1012, 148814_._16_._peg_._1013, 148814_._16_._peg_._1016, 148814_._16_._peg_._1017, 148814_._16_._peg_._1014, 148814_._16_._peg_._1015, 148814_._16_._peg_._837, 148814_._16_._peg_._838, 148814_._16_._peg_._839, 148814_._16_._peg_._876, 148814_._16_._peg_._944, 148814_._16_._peg_._503, 148814_._16_._peg_._138, 148814_._16_._peg_._488, 148814_._16_._peg_._740, 148814_._16_._peg_._1020, 148814_._16_._peg_._593, 148814_._16_._peg_._382, 148814_._16_._peg_._1149, 148814_._16_._peg_._632, 148814_._16_._peg_._886